AGORA2 Escherichia coli EC1736: Aminosugar metabolism
Organism: Escherichia coli EC1736
18 reactions and 29 genes.

1. N-Acetylneuraminate lyase (ACNML), EC 4.1.3.3
   N-acetylneuraminate → N-acetyl-D-mannosamine + Pyruvate  (cytosol)
   Genes: (ECEC1736_RS06485 or WP_000224714.1) or (WP_000224714.1 or ECEC1736_RS06485)

2. N-Acetyl-D-Mannosamine Kinase (AMANK), EC 2.7.1.60
   N-acetyl-D-mannosamine + ATP → N-acetyl-D-mannosamine 6-phosphate(2-) + ADP + proton  (cytosol)
   Genes: WP_000209030.1 or ECEC1736_RS06500

3. N-acetylmannosamine 6-phosphate epimerase (AMANAPEr), EC 5.1.3.9
   N-acetyl-D-mannosamine 6-phosphate(2-) ⇌ N-acetyl-D-glucosamine 6-phosphate(2-)  (cytosol)
   Genes: ECEC1736_RS06495 or WP_001301938.1

4. Phosphoacetylglucosamine Mutase (ACGAMPM), EC 5.4.2.3
   N-acetyl-D-glucosamine 6-phosphate(2-) ⇌ N-Acetyl-D-glucosamine 1-phosphate  (cytosol)
   Genes: ECEC1736_RS00555 or WP_000816471.1

5. UDP-N-Acetylglucosamine Diphosphorylase (UAGDP), EC 2.7.7.23
   N-Acetyl-D-glucosamine 1-phosphate + proton + UTP → Diphosphate + UDP-N-acetyl-alpha-D-glucosamine(2-)  (cytosol)
   Genes: 1005538.3.4631_5_4.peg

6. UDP-N-acetylglucosamine 2-epimerase (UAG2E), EC 5.1.3.14
   UDP-N-acetyl-alpha-D-glucosamine(2-) ⇌ UDP-N-acetyl-D-mannosamine  (cytosol)
   Genes: ECEC1736_RS03470

7. UDP-N-acetyl-D-mannosamine oxidoreductase (UACMAMO), EC 1.1.1.336
   Water + 2 Nicotinamide adenine dinucleotide + UDP-N-acetyl-D-mannosamine → 3 proton + 2 Nicotinamide adenine dinucleotide - reduced + UDP-N-acetyl-D-mannosaminouronate  (cytosol)
   Genes: ECEC1736_RS03465 or WP_000006621.1

8. UDP-N-acetyl-D-glucosamine 2-epimerase (Hydrolysis) (UAG2EMA), EC 3.2.1.183, 5.1.3.14, 5.1.3.7
   Water + UDP-N-acetyl-alpha-D-glucosamine(2-) ⇌ N-acetyl-D-mannosamine + proton + UDP  (cytosol)
   Genes: ECEC1736_RS03470

9. N-Acetyl-D-mannosamine 6-phosphate hydrolase (AMAPH)
   N-acetyl-D-mannosamine + hydrogenphosphate ⇌ N-acetyl-D-mannosamine 6-phosphate(2-) + Water  (cytosol)
   Genes: WP_001302045.1

10. UDP-N-Acetylglucosamine 4-Epimerase (UAG4E), EC 5.1.3.7
   UDP-N-acetyl-alpha-D-glucosamine(2-) ⇌ UDP-N-acetyl-D-galactosamine(2-)  (cytosol)
   Genes: ECEC1736_RS21210 or (WP_001265448.1 or ECEC1736_RS21210 or ECEC1736_RS12680)

11. UDP-N-acetylglucosamine acyltransferase (UAGAAT), EC 2.3.1.129
   (R)-3-Hydroxytetradecanoyl-[acyl-carrier protein] + UDP-N-acetyl-alpha-D-glucosamine(2-) ⇌ acyl carrier protein + UDP-3-O-(3-hydroxytetradecanoyl)-N-acetylglucosamine  (cytosol)
   Genes: WP_000565963.1 or ECEC1736_RS24040

12. UDP-N-acetylglucosamine 1-carboxyvinyltransferase (EC 2.5.1.7) (UAGCVT_r)
   Phosphoenolpyruvate + UDP-N-acetyl-alpha-D-glucosamine(2-) ⇌ hydrogenphosphate + UDP-N-acetyl-3-O-(1-carboxyvinyl)-D-glucosamine  (cytosol)
   Genes: ECEC1736_RS06635 or WP_000357265.1

13. N-Acetylglucosamine-6-Phosphate Deacetylase (AGDC), EC 3.5.1.25
   N-acetyl-D-glucosamine 6-phosphate(2-) + Water → Acetate + D-Glucosamine 6-phosphate  (cytosol)
   Genes: WP_001301829.1 or WP_000271153.1 or ECEC1736_RS21610

14. Glucosamine-6-Phosphate Deaminase (G6PDA), EC 3.5.99.6
   D-Glucosamine 6-phosphate + Water → D-Fructose 6-phosphate + Ammonium  (cytosol)
   Genes: WP_001237072.1 or ECEC1736_RS21605

15. Glutamine-Fructose-6-Phosphate Transaminase (GF6PTA), EC 2.6.1.16
   D-Fructose 6-phosphate + L-glutamine → D-Glucosamine 6-phosphate + L-glutamate  (cytosol)
   Genes: 1005538.3.4630.peg

16. Hexosaminidase (AHEXASE3), EC 3.2.1.52
   N,N-diacetylchitobiose + Water ⇌ 2 N-acetyl-D-glucosamine  (cytosol)
   Genes: WP_000529292.1

17. UDPglucosamine 4-epimerase (G4E)
   UDP-glucosamine ⇌ UDP-galactosamine  (cytosol)
   Genes: ECEC1736_RS21210 or ECEC1736_RS12680 or WP_001265448.1

18. Hexokinase (D-Glucosamine:ATP) (HEX10), EC 2.7.1.1, 2.7.1.8
   ATP + D-Glucosamine → ADP + D-Glucosamine 6-phosphate + proton  (cytosol)
   Genes: WP_001208146.1 or ECEC1736_RS11735